Cardiolipin Biosynthesis CL(15:0/a-15:0/23:0/25:0) (SMP0222437)

Organism: Homo sapiens
Category: Metabolite Pathway / Metabolic

Reactions among these elements
1. Dihydroxyacetone phosphate + NADH => Glycerol 3-phosphate + NAD; enzyme: Glycerol-3-phosphate dehydrogenase [NAD(+)], cytoplasmic (GPD1)
2. CDP-DG(15:0/15:0) + Glycerol 3-phosphate => PGP(15:0/15:0) + Cytidine monophosphate; enzyme: CDP-diacylglycerol--glycerol-3-phosphate 3-phosphatidyltransferase, mitochondrial

Proteins
Glycerol-3-phosphate dehydrogenase [NAD(+)], cytoplasmic (GPD1, P21695); 1-Acyl-sn-glycerol-3-phosphate acyltransferase epsilon (AGPAT5, Q9NUQ2); Phosphatidate cytidylyltransferase 2 (CDS2, O95674); CDP-diacylglycerol--glycerol-3-phosphate 3-phosphatidyltransferase, mitochondrial (PGS1, Q32NB8); Phosphatidylglycerophosphatase and protein-tyrosine phosphatase 1 (PTPMT1, Q8WUK0); Cardiolipin synthase (CRLS1, Q9UJA2); Glycerol-3-phosphate acyltransferase

Genes in the diagram
GPAM

Metabolites
CDP-DG(15:0/15:0); Coenzyme A; Cytidine monophosphate; Cytidine triphosphate; Dihydroxyacetone phosphate; Glycerol 3-phosphate; Hydrogen Ion; LysoPA(15:0/0:0); NAD; NADH; Oleoyl-CoA; PA(15:0/15:0); PG(16:0/16:0); PGP(15:0/15:0); Phosphate; Pyrophosphate; Tetradecanoyl-CoA ; Water

Summary
Cardiolipin (CL) is an important component of the inner mitochondrial membrane where it constitutes about 20% of the total lipid composition. It is essential for the optimal function of numerous enzymes that are involved in mitochondrial energy metabolism (Wikipedia). Cardiolipin biosynthesis occurs mainly in the mitochondria, but there also exists an alternative synthesis route for CDP-diacylglycerol that takes place in the endoplasmic reticulum. This second route may supplement this pathway. All membrane-localized enzymes are coloured dark green in the image. First, dihydroxyacetone phosphate (or glycerone phosphate) from glycolysis is used by the cytosolic enzyme glycerol-3-phosphate dehydrogenase [NAD(+)] to synthesize sn-glycerol 3-phosphate. Second, the mitochondrial outer membrane enzyme glycerol-3-phosphate acyltransferase esterifies an acyl-group to the sn-1 position of sn-glycerol 3-phosphate to form 1-acyl-sn-glycerol 3-phosphate (lysophosphatidic acid or LPA). Third, the enzyme 1-acyl-sn-glycerol-3-phosphate acyltransferase converts LPA into phosphatidic acid (PA or 1,2-diacyl-sn-glycerol 3-phosphate) by esterifying an acyl-group to the sn-2 position of the glycerol backbone. PA is then transferred to the inner mitochondrial membrane to continue cardiolipin synthesis. Fourth, magnesium-dependent phosphatidate cytidylyltransferase catalyzes the conversion of PA into CDP-diacylglycerol. Fifth, CDP-diacylglycerol--glycerol-3-phosphate 3-phosphatidyltransferase synthesizes phosphatidylglycerophosphate (PGP). Sixth, phosphatidylglycerophosphatase and protein-tyrosine phosphatase dephosphorylates PGP to form phosphatidylglycerol (PG). Last, cardiolipin synthase catalyzes the synthesis of cardiolipin by transferring a phosphatidyl group from a second CDP-diacylglycerol to PG. It requires a divalent metal cation cofactor.

References
PMID 16678169, PMID 21173190, PMID 22409430, PMID 18238778, PMID 24549054, PMID 7772607, PMID 14702039, PMID 17974005